Metabolic pathways - Yersinia aldovae (part 6 of 9)
KEGG pathway yal01100
Organism: Yersinia aldovae (Prokaryotes > Bacteria > Enterobacteria > Yersinia)
Projected from a reference pathway through KEGG orthologs, so not all of it need apply to this organism.

## Guanine ribonucleotide degradation, GMP => Urate (module M00959, partly present)
(2) Guanosine <=> Guanine. Guanosine + Orthophosphate <=> Guanine + alpha-D-Ribose 1-phosphate (R02147, EC 2.4.2.1). Catalysed by purine-nucleoside phosphorylase: deoD; purine-nucleoside/S-methyl-5'-thioadenosine phosphorylase / adenosine deaminase: AT01_3376; purine/pyrimidine-nucleoside phosphorylase: AT01_1502.
(3) Guanine <=> Xanthine. Reaction R01676. No gene is listed for this step.
(4) Xanthine <=> Urate. Reaction R02103 or R02107. No gene is listed for this step.

## GDP-DDmanHep biosynthesis, sedoheptulose-7P => GDP-DDmanHep (module M01028, partly present)
(1) Sedoheptulose 7-phosphate <=> D-glycero-alpha-D-manno-Heptose 7-phosphate (R09769, EC 5.3.1.28). Catalysed by D-sedoheptulose 7-phosphate isomerase: gmhA.
(2) D-glycero-alpha-D-manno-Heptose 7-phosphate <=> D-glycero-alpha-D-manno-Heptose 1,7-bisphosphate. Reaction R09770. No gene is listed for this step.
(3) D-glycero-alpha-D-manno-Heptose 1,7-bisphosphate <=> D-glycero-alpha-D-manno-Heptose 1-phosphate. D-glycero-alpha-D-manno-Heptose 1,7-bisphosphate + H2O <=> D-glycero-alpha-D-manno-Heptose 1-phosphate + Orthophosphate (R09771, EC 3.1.3.83). Catalysed by D-glycero-D-manno-heptose 1,7-bisphosphate phosphatase: gmhB.
(4) D-glycero-alpha-D-manno-Heptose 1-phosphate <=> GDP-D-glycero-alpha-D-manno-heptose. Reaction R09772. No gene is listed for this step.

## Sulfoquinovose degradation, sulfoglycolytic Embden-Meyerhof pathway, beta-sulfoquinovose => (S)-DHPS (module M01049, partly present)
(1) 6-Sulfo-beta-D-quinovose <=> 6-Deoxy-6-sulfo-D-fructose. Reaction R10765. No gene is listed for this step.
(2) 6-Deoxy-6-sulfo-D-fructose <=> 6-Deoxy-6-sulfo-D-fructose 1-phosphate. ATP + 6-Deoxy-6-sulfo-D-fructose <=> ADP + 6-Deoxy-6-sulfo-D-fructose 1-phosphate (R10970, EC 2.7.1.184). Catalysed by sulfofructose kinase: AT01_40.
(3) 6-Deoxy-6-sulfo-D-fructose 1-phosphate <=> (2S)-3-Sulfolactaldehyde. Reaction R10760. No gene is listed for this step.
(4) (2S)-3-Sulfolactaldehyde <=> (2S)-2,3-Dihydroxypropane-1-sulfonate. (2S)-2,3-Dihydroxypropane-1-sulfonate + NAD+ <=> (2S)-3-Sulfolactaldehyde + NADH + H+ (R10719, EC 1.1.1.373). Catalysed by 4-hydroxybutyrate dehydrogenase / sulfolactaldehyde 3-reductase: AT01_41.

## Further reactions
  3-Oxopropanoate <=> 3-Hydroxypropanoate. 3-Hydroxypropanoate + NADP+ <=> 3-Oxopropanoate + NADPH + H+ (R09289, EC 1.1.1.-). Catalysed by 3-hydroxy acid dehydrogenase / malonic semialdehyde reductase: ydfG (AT01_425).
  3-Hydroxypropionyl-CoA <=> Propenoyl-CoA. 3-Hydroxypropionyl-CoA <=> Propenoyl-CoA + H2O (R03045, EC 4.2.1.17). Catalysed by 3-hydroxyacyl-CoA dehydrogenase / enoyl-CoA hydratase / 3-hydroxybutyryl-CoA epimerase: fadJ; 3-hydroxyacyl-CoA dehydrogenase / enoyl-CoA hydratase / 3-hydroxybutyryl-CoA epimerase / enoyl-CoA isomerase: fadB.
  Propenoyl-CoA <=> Propanoyl-CoA. Propanoyl-CoA + NADP+ <=> Propenoyl-CoA + NADPH + H+ (R00919, EC 1.3.1.-). Catalysed by acrylyl-CoA reductase (NADPH): AT01_2089.
  (R)-Methylmalonyl-CoA <=> Succinyl-CoA (R00833, EC 5.4.99.2). Catalysed by methylmalonyl-CoA mutase: AT01_236.
  2-Hydroxymuconate <=> gamma-Oxalocrotonate (R03966, EC 5.3.2.6). Catalysed by 4-oxalocrotonate tautomerase: dmpI (AT01_2618).
  Acetaldehyde <=> Acetyl-CoA. Acetaldehyde + CoA + NAD+ <=> Acetyl-CoA + NADH + H+ (R00228, EC 1.2.1.10). Catalysed by acetaldehyde dehydrogenase / alcohol dehydrogenase: adhE (AT01_522).
  2-Hydroxy-5-methyl-cis,cis-muconate <=> 2-Oxo-5-methyl-cis-muconate (R05389, EC 5.3.2.6). Catalysed by 4-oxalocrotonate tautomerase: dmpI.
  Propanal <=> Propanoyl-CoA. Propanal + NAD+ + CoA <=> Propanoyl-CoA + NADH + H+ (R09097, EC 1.2.1.87). Catalysed by propionaldehyde dehydrogenase: AT01_4022.
  3-Oxo-OPC8-CoA <=> OPC6-CoA. OPC6-CoA + Acetyl-CoA <=> CoA + 3-Oxo-OPC8-CoA (R07891, EC 2.3.1.16). Catalysed by acetyl-CoA acyltransferase: fadI, fadA.
  3-Oxo-OPC6-CoA <=> OPC4-CoA. OPC4-CoA + Acetyl-CoA <=> CoA + 3-Oxo-OPC6-CoA (R07895, EC 2.3.1.16). Catalysed by acetyl-CoA acyltransferase: fadI, fadA.
  3-Oxo-OPC4-CoA <=> (+)-7-Isojasmonic acid CoA. (+)-7-Isojasmonic acid CoA + Acetyl-CoA <=> CoA + 3-Oxo-OPC4-CoA (R07899, EC 2.3.1.16). Catalysed by acetyl-CoA acyltransferase: fadI, fadA.
  trans-Anhydromevalonate 5-phosphate <=> Isopentenyl phosphate. trans-Anhydromevalonate 5-phosphate <=> Isopentenyl phosphate + CO2 (R12895, EC 4.1.1.126). Catalysed by flavin prenyltransferase: AT01_1208.
  5-Oxopentanoate <=> Glutarate. 5-Oxopentanoate + NAD+ + H2O <=> Glutarate + NADH + H+ (R02401, EC 1.2.1.20). Catalysed by succinate-semialdehyde dehydrogenase / glutarate-semialdehyde dehydrogenase: AT01_2074.
  L-Lysine <=> D-Lysine (R00460, EC 5.1.1.10). Catalysed by amino-acid racemase: AT01_1226.
  2-Oxoadipate <=> (R)-2-Hydroxyglutarate. 2-Oxoadipate + Oxygen <=> (R)-2-Hydroxyglutarate + CO2 (R13011, EC 1.13.11.93). Catalysed by 2-oxoadipate dioxygenase/decarboxylase: AT01_967.
  (R)-2-Hydroxyglutarate <=> 2-Oxoglutarate (R13036, EC 1.1.-.-). Catalysed by (R)-2-hydroxyglutarate dehydrogenase: AT01_277.
  Hydroxypyruvate <=> D-Glycerate. D-Glycerate + NAD+ <=> Hydroxypyruvate + NADH + H+ (R01388, EC 1.1.1.81). Catalysed by glyoxylate/hydroxypyruvate/2-ketogluconate reductase: AT01_2530; glyoxylate/hydroxypyruvate reductase: AT01_609.
  D-Glycerate <=> 2-Phospho-D-glycerate. D-Glycerate + ATP <=> 2-Phospho-D-glycerate + ADP (R08572, EC 2.7.1.165). Catalysed by glycerate 2-kinase: AT01_2881.
  2-Phosphoglycolate <=> Glycolate. 2-Phosphoglycolate + H2O <=> Glycolate + Orthophosphate (R01334, EC 3.1.3.18). Catalysed by phosphoglycolate phosphatase: gph (AT01_2705).
  Hydroxypyruvate <=> D-Glycerate. D-Glycerate + NADP+ <=> Hydroxypyruvate + NADPH + H+ (R01392, EC 1.1.1.79, 1.1.1.81). Catalysed by glyoxylate/hydroxypyruvate/2-ketogluconate reductase: AT01_2530; glyoxylate/hydroxypyruvate reductase: AT01_609.
  Uridine <=> alpha-D-Ribose 1-phosphate. Uridine + Orthophosphate <=> Uracil + alpha-D-Ribose 1-phosphate (R01876, EC 2.4.2.2, 2.4.2.3). Catalysed by uridine phosphorylase: udp (AT01_2219); purine/pyrimidine-nucleoside phosphorylase: AT01_1502.
  D-Ribulose 1-phosphate <=> Glycerone phosphate. D-Ribulose 1-phosphate <=> Glycerone phosphate + Glycolaldehyde (R12696, EC 4.1.2.17). Catalysed by L-fuculose-phosphate aldolase: fucA (AT01_3338).
  D-Xylulose <=> D-Xylulose 5-phosphate. ATP + D-Xylulose <=> ADP + D-Xylulose 5-phosphate (R01639, EC 2.7.1.17). Catalysed by xylulokinase: xylB (AT01_2571).
  5-Carboxy-2-pentenoyl-CoA <=> (3S)-3-Hydroxyadipyl-CoA. 5-Carboxy-2-pentenoyl-CoA + H2O <=> (3S)-3-Hydroxyadipyl-CoA (R06942, EC 4.2.1.17). Catalysed by 3-hydroxyacyl-CoA dehydrogenase / enoyl-CoA hydratase / 3-hydroxybutyryl-CoA epimerase: fadJ; 3-hydroxyacyl-CoA dehydrogenase / enoyl-CoA hydratase / 3-hydroxybutyryl-CoA epimerase / enoyl-CoA isomerase: fadB.
  (3S)-3-Hydroxyadipyl-CoA <=> 3-Oxoadipyl-CoA. (3S)-3-Hydroxyadipyl-CoA + NAD+ <=> 3-Oxoadipyl-CoA + NADH + H+ (R06941, EC 1.1.1.35). Catalysed by 3-hydroxyacyl-CoA dehydrogenase / enoyl-CoA hydratase / 3-hydroxybutyryl-CoA epimerase: fadJ; 3-hydroxyacyl-CoA dehydrogenase / enoyl-CoA hydratase / 3-hydroxybutyryl-CoA epimerase / enoyl-CoA isomerase: fadB.
  3-Oxoadipyl-CoA <=> Succinyl-CoA. Succinyl-CoA + Acetyl-CoA <=> CoA + 3-Oxoadipyl-CoA (R00829, EC 2.3.1.16). Catalysed by acetyl-CoA acyltransferase: fadI, fadA.
  3,4-Dihydroxy-L-phenylalanine <=> 4,5-seco-Dopa. 3,4-Dihydroxy-L-phenylalanine + Oxygen <=> 4,5-seco-Dopa (R08836, EC 1.13.11.-). Catalysed by 4,5-DOPA dioxygenase extradiol: AT01_1957.
  Coproporphyrin III <=> Fe-coproporphyrin III. Fe-coproporphyrin III + 2 H+ <=> Coproporphyrin III + Fe2+ (R11329, EC 4.99.1.9). Catalysed by protoporphyrin/coproporphyrin ferrochelatase: hemH.
  L-Leucine <=> 4-Methyl-2-oxopentanoate. L-Leucine + 2-Oxoglutarate <=> 4-Methyl-2-oxopentanoate + L-Glutamate (R01090, EC 2.6.1.42). Catalysed by branched-chain amino acid aminotransferase: ilvE.
  Oxaloacetate <=> L-Aspartate. L-Aspartate + 2-Oxoglutarate <=> Oxaloacetate + L-Glutamate (R00355, EC 2.6.1.1). Catalysed by aspartate aminotransferase: aspC.
  Pyruvate <=> L-Alanine. L-Alanine + 2-Oxoglutarate <=> Pyruvate + L-Glutamate (R00258, EC 2.6.1.2). Catalysed by alanine-synthesizing transaminase: AT01_1185.
  N-Acetyl-L-citrulline <=> L-Citrulline. N-Acetyl-L-citrulline + H2O <=> Acetate + L-Citrulline (R09107, EC 3.5.1.16). Catalysed by acetylornithine deacetylase: argE.
  Anthraniloyl-CoA <=> 2-Methylquinolin-4-ol. Anthraniloyl-CoA + 2 Malonyl-CoA <=> 2-Methylquinolin-4-ol + 3 CO2 + 3 CoA (R12049, EC 2.3.1.-). Catalysed by acyl carrier protein: AT01_1827, AT01_3324, AT01_3387, AT01_3388, acpP (AT01_885).
  Indoleglycerol phosphate <=> Indole. Indoleglycerol phosphate <=> Indole + D-Glyceraldehyde 3-phosphate (R02340, EC 4.2.1.20). Catalysed by tryptophan synthase alpha chain: trpA; tryptophan synthase beta chain: trpB.
  Acetate <=> Acetyl-CoA. ATP + Acetate + CoA <=> AMP + Diphosphate + Acetyl-CoA (R00235, EC 6.2.1.1). Catalysed by acetyl-CoA synthetase: acs (AT01_2836).
  CO2 <=> Formate. CO2 + Hydrogen <=> Formate (R12754, EC 1.17.98.5). Catalysed by formate dehydrogenase (hydrogenase) / hydrogen-dependent carbon dioxide reductase: AT01_3940.
  5,10-Methylenetetrahydrofolate <=> 5-Methyltetrahydrofolate. 5-Methyltetrahydrofolate + NAD+ <=> 5,10-Methylenetetrahydrofolate + NADH + H+ (R07168, EC 1.5.1.54). Catalysed by methylenetetrahydrofolate reductase (NADH): metF (AT01_2366).
  Thiamin monophosphate <=> Thiamine. Thiamin monophosphate + H2O <=> Thiamine + Orthophosphate (R02135, EC 3.1.3.1, 3.1.3.100). Catalysed by alkaline phosphatase: AT01_398; ribosome biogenesis GTPase / thiamine phosphate phosphatase: rsgA (AT01_2903).
  UDP-N-acetyl-alpha-D-glucosamine <=> UDP-2-acetamido-4-dehydro-2,6-dideoxyglucose. UDP-N-acetyl-alpha-D-glucosamine <=> UDP-2-acetamido-4-dehydro-2,6-dideoxyglucose + H2O (R10266, EC 4.2.1.135). Catalysed by UDP-N-acetylglucosamine 4,6-dehydratase: AT01_1400.
  L-Threonine <=> 2-Oxobutanoate. L-Threonine <=> 2-Oxobutanoate + Ammonia (R00996, EC 4.3.1.19). Catalysed by threonine dehydratase: ilvA (AT01_2320), AT01_2523, ilvA (AT01_2858).
  (Gal)1 (GlcNAc)2 (S)1 <=> (Gal)1 (GlcNAc)1 (S)1. G13074 + H2O <=> G01391 + N-Acetyl-D-glucosamine (R07809, EC 3.2.1.52). Catalysed by hexosaminidase: chb (AT01_3771).
  (Gal)1 (GlcNAc)2 (S)2 <=> (Gal)1 (GlcNAc)1 (S)1. G13073 + H2O <=> G01391 + N-Acetyl-D-glucosamine 6-sulfate (R07810, EC 3.2.1.52). Catalysed by hexosaminidase: chb.
  7,8-Dihydroneopterin 3'-triphosphate <=> 6-Pyruvoyltetrahydropterin. 7,8-Dihydroneopterin 3'-triphosphate <=> 6-Pyruvoyltetrahydropterin + Triphosphate (R04286, EC 4.2.3.12). Catalysed by 6-pyruvoyltetrahydropterin/6-carboxytetrahydropterin synthase: queD.
  Ammonia <=> L-Glutamine. ATP + L-Glutamate + Ammonia <=> ADP + Orthophosphate + L-Glutamine (R00253, EC 6.3.1.2). Catalysed by glutamine synthetase: glnA (AT01_2452).
  (2R)-3-Sulfolactate <=> 3-Sulfopyruvate. (2R)-3-Sulfolactate + NAD+ <=> 3-Sulfopyruvate + NADH + H+ (R07136, EC 1.1.1.37). Catalysed by malate dehydrogenase: mdh.
  3-Oxopropanoate <=> Acetyl-CoA. 3-Oxopropanoate + CoA + NAD+ <=> Acetyl-CoA + CO2 + NADH + H+ (R00705, EC 1.2.1.18, 1.2.1.27). Catalysed by malonate-semialdehyde dehydrogenase (acetylating) / methylmalonate-semialdehyde dehydrogenase: mmsA (AT01_2637).
  3-Oxopropanoate <=> Acetyl-CoA. 3-Oxopropanoate + CoA + NADP+ <=> Acetyl-CoA + CO2 + NADPH + H+ (R00706, EC 1.2.1.18). Catalysed by malonate-semialdehyde dehydrogenase (acetylating) / methylmalonate-semialdehyde dehydrogenase: mmsA.
  O-Phospho-L-homoserine <=> L-Threonine. O-Phospho-L-homoserine + H2O <=> L-Threonine + Orthophosphate (R01466, EC 4.2.3.1). Catalysed by threonine synthase: thrC (AT01_3119).
  Reduced FMN <=> FMN. Reduced FMN + NAD+ <=> FMN + NADH + H+ (R05705, EC 1.5.1.41). Catalysed by NAD(P)H-flavin reductase: fre (AT01_2204).
  Ascorbate <=> L-Ascorbate 6-phosphate. Protein N(pi)-phospho-L-histidine + Ascorbate <=> Protein histidine + L-Ascorbate 6-phosphate (R07671, EC 2.7.1.194). Catalysed by ascorbate PTS system EIIA or EIIAB component: ptsN1 (AT01_1195); ascorbate PTS system EIIB component: AT01_1196; ascorbate PTS system EIIC component: AT01_1197.
  L-Ribulose 5-phosphate <=> D-Xylulose 5-phosphate (R05850, EC 5.1.3.4). Catalysed by L-ribulose-5-phosphate 4-epimerase: araD (AT01_475).
  1-Dephospho-KDO2-lipid A <=> 1-PEtN-KDO2-lipid A. Phosphatidylethanolamine + 1-Dephospho-KDO2-lipid A <=> Diacylglycerol + 1-PEtN-KDO2-lipid A (R12202, EC 2.7.8.43). Catalysed by lipid A ethanolaminephosphotransferase: AT01_305.
  L-Serine <=> Pyruvate. L-Serine <=> Pyruvate + Ammonia (R00220, EC 4.3.1.17, 4.3.1.19). Catalysed by L-serine dehydratase: AT01_1032, AT01_806; threonine dehydratase: ilvA, AT01_2523.
  8-Amino-7-(carboxyamino)nonanoate <=> Dethiobiotin. 8-Amino-7-(carboxyamino)nonanoate + ATP <=> Dethiobiotin + ADP + Orthophosphate (R12934, EC 6.3.3.3). Catalysed by dethiobiotin synthetase: bioD.
  Decaprenol phosphate + UDP-N-acetyl-D-glucosamine <=> GlcNAc-pyrophosphoryldecaprenol. UDP-N-acetyl-D-glucosamine + Decaprenol phosphate <=> UMP + GlcNAc-pyrophosphoryldecaprenol (R12075, EC 2.7.8.35). Catalysed by UDP-GlcNAc:undecaprenyl-phosphate/decaprenyl-phosphate GlcNAc-1-phosphate transferase: wecA (AT01_2302).
  S-Adenosyl-L-methionine <=> S-Adenosyl-L-homocysteine. S-Adenosyl-L-methionine + DNA cytosine <=> S-Adenosyl-L-homocysteine + 5-Methylcytosine in DNA (R04858, EC 2.1.1.37). Catalysed by DNA (cytosine-5)-methyltransferase 1: dcm (AT01_2008), dcm (AT01_413), dcm (AT01_738).
  1D-myo-Inositol 3-phosphate <=> myo-Inositol. 1D-myo-Inositol 3-phosphate + H2O <=> myo-Inositol + Orthophosphate (R01187, EC 3.1.3.25). Catalysed by myo-inositol-1(or 4)-monophosphatase: suhB (AT01_3526).
  L-Arginine <=> Agmatine. L-Arginine <=> Agmatine + CO2 (R00566, EC 4.1.1.19). Catalysed by arginine decarboxylase: speA (AT01_1740).
  (S)-Malate <=> Pyruvate + CO2. (S)-Malate + NADP+ <=> Pyruvate + CO2 + NADPH + H+ (R00216, EC 1.1.1.40). Catalysed by malate dehydrogenase (oxaloacetate-decarboxylating)(NADP+): AT01_3624.
  sn-Glycerol 3-phosphate <=> 1-Acyl-sn-glycerol 3-phosphate. sn-Glycerol 3-phosphate + Acyl-CoA <=> 1-Acyl-sn-glycerol 3-phosphate + CoA (R00851, EC 2.3.1.15). Catalysed by glycerol-3-phosphate O-acyltransferase: plsB (AT01_2135).
  1-Acyl-sn-glycerol 3-phosphate <=> Phosphatidate. Phosphatidate + CoA <=> 1-Acyl-sn-glycerol 3-phosphate + Acyl-CoA (R02241, EC 2.3.1.51). Catalysed by 1-acyl-sn-glycerol-3-phosphate acyltransferase: plsC (AT01_1944).
  (S)-1-Pyrroline-5-carboxylate <=> L-Proline. L-Proline + NAD+ <=> (S)-1-Pyrroline-5-carboxylate + NADH + H+ (R01248, EC 1.5.1.2). Catalysed by pyrroline-5-carboxylate reductase: proC.
  1,6-Anhydro-N-acetyl-beta-muramate <=> N-Acetylmuramic acid 6-phosphate. ATP + 1,6-Anhydro-N-acetyl-beta-muramate + H2O <=> ADP + N-Acetylmuramic acid 6-phosphate (R12755, EC 2.7.1.170). Catalysed by anhydro-N-acetylmuramic acid kinase: AT01_313.
  Succinate semialdehyde <=> Succinate. Succinate semialdehyde + NAD+ + H2O <=> Succinate + NADH + H+ (R00713, EC 1.2.1.16). Catalysed by succinate-semialdehyde dehydrogenase / glutarate-semialdehyde dehydrogenase: AT01_2074.
  Succinate semialdehyde <=> Succinate. Succinate semialdehyde + NADP+ + H2O <=> Succinate + NADPH + H+ (R00714, EC 1.2.1.16, 1.2.1.79). Catalysed by succinate-semialdehyde dehydrogenase / glutarate-semialdehyde dehydrogenase: AT01_2074.
  Prephenate <=> L-Arogenate. Oxaloacetate + L-Arogenate <=> L-Aspartate + Prephenate (R01731, EC 2.6.1.57). Catalysed by aromatic-amino-acid transaminase: tyrB.
  alpha-D-Glucose 6-phosphate <=> D-Glucose 1-phosphate. D-Glucose 1-phosphate <=> alpha-D-Glucose 6-phosphate (R00959, EC 5.4.2.2). Catalysed by phosphoglucomutase: pgm.
  L-Ornithine <=> D-Ornithine (R00672, EC 5.1.1.10). Catalysed by amino-acid racemase: AT01_1226.
  L-Arogenate <=> L-Phenylalanine. L-Arogenate <=> L-Phenylalanine + H2O + CO2 (R00691, EC 4.2.1.51, 4.2.1.91). Catalysed by cyclohexadienyl dehydratase: AT01_3326; chorismate mutase / prephenate dehydratase: pheA.
  N-Acetyl-D-glucosamine <=> N-Acetyl-D-glucosamine 6-phosphate. ATP + N-Acetyl-D-glucosamine <=> ADP + N-Acetyl-D-glucosamine 6-phosphate (R01201, EC 2.7.1.59). Catalysed by N-acetylglucosamine kinase: AT01_865.
  L-Ornithine <=> Putrescine. L-Ornithine <=> Putrescine + CO2 (R00670, EC 4.1.1.17). Catalysed by ornithine decarboxylase: AT01_2986.
  Hexadecanoic acid <=> Palmitoyl-CoA. ATP + Hexadecanoic acid + CoA <=> AMP + Palmitoyl-CoA + Diphosphate (R01280, EC 6.2.1.3). Catalysed by long-chain-fatty-acid---CoA ligase: AT01_3185, AT01_570.
  Ubiquinone + NADH + H+ => Ubiquinol + NAD+. Ubiquinone + NADH + H+ + 4 H+ <=> Ubiquinol + NAD+ + 4 H+ (R11945, EC 7.1.1.2). Catalysed by NADH-quinone oxidoreductase subunit A: AT01_1183; NADH-quinone oxidoreductase subunit B: nuoB (AT01_1182); NADH-quinone oxidoreductase subunit E: nuoE (AT01_1180); NADH-quinone oxidoreductase subunit F: nuoF (AT01_1179); NADH-quinone oxidoreductase subunit G: nuoG (AT01_1178); NADH-quinone oxidoreductase subunit H: nuoH (AT01_1177); NADH-quinone oxidoreductase subunit I: AT01_1176; NADH-quinone oxidoreductase subunit J: nuoJ (AT01_1175); NADH-quinone oxidoreductase subunit K: nuoK (AT01_1174); NADH-quinone oxidoreductase subunit L: nuoL (AT01_1173); NADH-quinone oxidoreductase subunit M: nuoM (AT01_1172); NADH-quinone oxidoreductase subunit N: AT01_1171; NADH-quinone oxidoreductase subunit C/D: nuoD (AT01_1181).
  D-Ribose 5-phosphate <=> 5-Phospho-alpha-D-ribose 1-diphosphate. ATP + D-Ribose 5-phosphate <=> AMP + 5-Phospho-alpha-D-ribose 1-diphosphate (R01049, EC 2.7.6.1). Catalysed by ribose-phosphate pyrophosphokinase: prs (AT01_624).
  2-Oxoadipate <=> Glutaryl-CoA. 2-Oxoadipate + CoA + NAD+ <=> Glutaryl-CoA + CO2 + NADH + H+ (R01933, EC 1.2.1.-). Catalysed by dihydrolipoyl dehydrogenase: AT01_2348, lpdA; 2-oxoglutarate dehydrogenase E2 component (dihydrolipoamide succinyltransferase): sucB.
  Malonyl-[acyl-carrier protein] + Hexadecanoyl-[acp] <=> 3-Oxostearoyl-[acp]. Hexadecanoyl-[acp] + Malonyl-[acyl-carrier protein] <=> 3-Oxostearoyl-[acp] + Acyl-carrier protein + CO2 (R07762, EC 2.3.1.179, 2.3.1.41). Catalysed by 3-oxoacyl-[acyl-carrier-protein] synthase I: fabB, AT01_3397; 3-oxoacyl-[acyl-carrier-protein] synthase II: AT01_3322, AT01_3400, fabF.
  3-Oxostearoyl-[acp] <=> (3R)-3-Hydroxyoctadecanoyl-[acyl-carrier protein]. 3-Oxostearoyl-[acp] + NADPH + H+ <=> (3R)-3-Hydroxyoctadecanoyl-[acyl-carrier protein] + NADP+ (R07763, EC 1.1.1.100). Catalysed by 3-oxoacyl-[acyl-carrier protein] reductase: AT01_3325, AT01_3399, fabG.
  (3R)-3-Hydroxyoctadecanoyl-[acyl-carrier protein] <=> (2E)-Octadecenoyl-[acp]. (3R)-3-Hydroxyoctadecanoyl-[acyl-carrier protein] <=> (2E)-Octadecenoyl-[acp] + H2O (R07764, EC 2.3.1.-, 4.2.1.-). Catalysed by 3-hydroxyacyl-[acyl-carrier-protein] dehydratase: fabZ.
  Octanoic acid <=> [Lipoyl-carrier protein E2]-N6-octanoyl-L-lysine. ATP + Octanoic acid + Lipoyl-carrier protein E2 <=> [Lipoyl-carrier protein E2]-N6-octanoyl-L-lysine + AMP + Diphosphate (R12429, EC 6.3.1.20). Catalysed by lipoate---protein ligase: lplA (AT01_268).
  Retinol <=> Retinal. Retinol + NAD+ <=> Retinal + NADH + H+ (R02124, EC 1.1.1.1). Catalysed by S-(hydroxymethyl)glutathione dehydrogenase / alcohol dehydrogenase: AT01_3930.
  CoA <=> Acyl-carrier protein. CoA + Apo-[acyl-carrier protein] <=> Adenosine 3',5'-bisphosphate + Acyl-carrier protein (R01625, EC 2.7.8.7). Catalysed by holo-[acyl-carrier protein] synthase: acpS (AT01_3496); enterobactin synthetase component D / holo-[acyl-carrier protein] synthase: AT01_29.
  Acyl-carrier protein <=> Pantetheine 4'-phosphate. Acyl-carrier protein + H2O <=> Pantetheine 4'-phosphate + Apo-[acyl-carrier protein] (R01623, EC 3.1.4.14). Catalysed by acyl carrier protein phosphodiesterase: AT01_1487.
  Pantetheine 4'-phosphate <=> Dephospho-CoA. Dephospho-CoA + H2O <=> Pantetheine 4'-phosphate + AMP (R03036, EC 3.6.1.9). Catalysed by nucleoside triphosphate diphosphatase: AT01_3273.
  (S)-3-Hydroxybutanoyl-CoA <=> (R)-3-Hydroxybutanoyl-CoA (R03276, EC 5.1.2.3). Catalysed by 3-hydroxyacyl-CoA dehydrogenase / enoyl-CoA hydratase / 3-hydroxybutyryl-CoA epimerase: fadJ; 3-hydroxyacyl-CoA dehydrogenase / enoyl-CoA hydratase / 3-hydroxybutyryl-CoA epimerase / enoyl-CoA isomerase: fadB.
  Crotonoyl-CoA <=> Butanoyl-CoA. Butanoyl-CoA + NAD+ <=> Crotonoyl-CoA + NADH + H+ (R01171, EC 1.3.1.44). Catalysed by enoyl-[acyl-carrier protein] reductase / trans-2-enoyl-CoA reductase (NAD+): AT01_2511.
  Propanoyl-CoA <=> Propanoyl phosphate. Propanoyl-CoA + Orthophosphate <=> Propanoyl phosphate + CoA (R00921, EC 2.3.1.222, 2.3.1.8). Catalysed by phosphate acetyltransferase: pta; phosphate propanoyltransferase: AT01_4026.
  Propanoyl-CoA <=> (S)-Methylmalonyl-CoA. (S)-Methylmalonyl-CoA <=> Propanoyl-CoA + CO2 (R00923, EC 4.1.1.-). Catalysed by methylmalonyl-CoA decarboxylase: AT01_234, AT01_486.
  Propanoyl-CoA <=> 2-Methylacetoacetyl-CoA. Propanoyl-CoA + Acetyl-CoA <=> CoA + 2-Methylacetoacetyl-CoA (R00927, EC 2.3.1.16). Catalysed by acetyl-CoA acyltransferase: fadI, fadA.
  Propanoyl-CoA <=> Succinyl-CoA. Propanoyl-CoA + Succinate <=> Succinyl-CoA + Propanoate (R11773, EC 2.8.3.27). Catalysed by propionyl-CoA:succinyl-CoA transferase: AT01_232.
  2,5-Dichloro-4-oxohex-2-enedioate <=> 2,5-Dichloro-carboxymethylenebut-2-en-4-olide. 2,5-Dichloro-carboxymethylenebut-2-en-4-olide + H2O <=> 2,5-Dichloro-4-oxohex-2-enedioate (R06835, EC 3.1.1.45). Catalysed by carboxymethylenebutenolidase: AT01_2220.
  Fumarate <=> L-Aspartate. L-Aspartate <=> Fumarate + Ammonia (R00490, EC 4.3.1.1). Catalysed by aspartate ammonia-lyase: aspA (AT01_2885).
  L-Glutamate <=> L-Glutamine. L-Glutamine + H2O <=> L-Glutamate + Ammonia (R00256, EC 3.5.1.2, 6.3.5.5). Catalysed by glutaminase: glsA (AT01_1761), glsA (AT01_677); carbamoyl-phosphate synthase large subunit: carB; carbamoyl-phosphate synthase small subunit: carA.
  2-Oxoglutaramate <=> 2-Oxoglutarate. 2-Oxoglutaramate + H2O <=> 2-Oxoglutarate + Ammonia (R00269, EC 3.5.1.3). Catalysed by omega-amidase: AT01_1546.
  L-Glutamate <=> D-Glutamate (R00260, EC 5.1.1.3). Catalysed by glutamate racemase: murI (AT01_2339).
  2-Oxoglutarate <=> L-Glutamate. 2 L-Glutamate + NADP+ <=> L-Glutamine + 2-Oxoglutarate + NADPH + H+ (R00114, EC 1.4.1.13). Catalysed by glutamate synthase (NADPH) large chain: AT01_2020; glutamate synthase (NADPH) small chain: AT01_2021.
  L-Glutamate <=> (S)-1-Pyrroline-5-carboxylate. (S)-1-Pyrroline-5-carboxylate + NAD+ + 2 H2O <=> L-Glutamate + NADH + H+ (R00707, EC 1.2.1.88). Catalysed by RHH-type transcriptional regulator, proline utilization regulon repressor / proline dehydrogenase / delta 1-pyrroline-5-carboxylate dehydrogenase: AT01_123.
  Glyoxylate <=> Glycolate. Glycolate + NADP+ <=> Glyoxylate + NADPH + H+ (R00465, EC 1.1.1.79). Catalysed by glyoxylate/hydroxypyruvate/2-ketogluconate reductase: AT01_2530; glyoxylate/hydroxypyruvate reductase: AT01_609.
  (4R)-4-Hydroxy-2-oxoglutarate <=> L-erythro-4-Hydroxyglutamate. L-erythro-4-Hydroxyglutamate + 2-Oxoglutarate <=> (4R)-4-Hydroxy-2-oxoglutarate + L-Glutamate (R05052, EC 2.6.1.1). Catalysed by aspartate aminotransferase: aspC.
  L-erythro-4-Hydroxyglutamate <=> L-1-Pyrroline-3-hydroxy-5-carboxylate. L-1-Pyrroline-3-hydroxy-5-carboxylate + NAD+ + 2 H2O <=> L-erythro-4-Hydroxyglutamate + NADH + H+ (R04444, EC 1.2.1.88). Catalysed by RHH-type transcriptional regulator, proline utilization regulon repressor / proline dehydrogenase / delta 1-pyrroline-5-carboxylate dehydrogenase: AT01_123.
  L-erythro-4-Hydroxyglutamate <=> L-1-Pyrroline-3-hydroxy-5-carboxylate. L-1-Pyrroline-3-hydroxy-5-carboxylate + NADP+ + 2 H2O <=> L-erythro-4-Hydroxyglutamate + NADPH + H+ (R04445, EC 1.2.1.88). Catalysed by RHH-type transcriptional regulator, proline utilization regulon repressor / proline dehydrogenase / delta 1-pyrroline-5-carboxylate dehydrogenase: AT01_123.
  L-erythro-4-Hydroxyglutamate <=> L-4-Hydroxyglutamate semialdehyde. L-erythro-4-Hydroxyglutamate + NADH + H+ <=> L-4-Hydroxyglutamate semialdehyde + NAD+ + H2O (R05051, EC 1.2.1.88). Catalysed by RHH-type transcriptional regulator, proline utilization regulon repressor / proline dehydrogenase / delta 1-pyrroline-5-carboxylate dehydrogenase: AT01_123.
  Glycolaldehyde <=> Glycolate. Glycolaldehyde + NAD+ + H2O <=> Glycolate + NADH + H+ (R01333, EC 1.2.1.21). Catalysed by lactaldehyde dehydrogenase / glycolaldehyde dehydrogenase: aldA (AT01_1633).
  Pyridoxine <=> Pyridoxine phosphate. ATP + Pyridoxine <=> ADP + Pyridoxine phosphate (R01909, EC 2.7.1.35). Catalysed by pyridoxine kinase: AT01_318.
  Glycine <=> L-2-Amino-3-oxobutanoic acid. Acetyl-CoA + Glycine <=> CoA + L-2-Amino-3-oxobutanoic acid (R00371, EC 2.3.1.29). Catalysed by glycine C-acetyltransferase: kbl (AT01_2407).
  Glycine <=> L-Threonine. L-Threonine <=> Glycine + Acetaldehyde (R00751, EC 4.1.2.48). Catalysed by threonine aldolase: ltaE (AT01_1005).
  L-Threonine <=> L-2-Amino-3-oxobutanoic acid. L-Threonine + NAD+ <=> L-2-Amino-3-oxobutanoic acid + NADH + H+ (R01465, EC 1.1.1.103). Catalysed by threonine 3-dehydrogenase: tdh (AT01_2406).
  Ammonia <=> Hydroxylamine. Ammonia + NAD+ + H2O <=> Hydroxylamine + NADH + H+ (R00143, EC 1.7.99.1). Catalysed by hydroxylamine reductase: hcp (AT01_1001).
  Acetate <=> Acetyl adenylate. ATP + Acetate <=> Diphosphate + Acetyl adenylate (R00316, EC 6.2.1.1). Catalysed by acetyl-CoA synthetase: acs.
  Acetyl adenylate <=> Acetyl-CoA. Acetyl adenylate + CoA <=> AMP + Acetyl-CoA (R00236, EC 6.2.1.1). Catalysed by acetyl-CoA synthetase: acs.
  Methylphosphonate <=> alpha-D-Ribose 1-methylphosphonate 5-triphosphate. ATP + Methylphosphonate <=> alpha-D-Ribose 1-methylphosphonate 5-triphosphate + Adenine (R10185, EC 2.7.8.37). Catalysed by alpha-D-ribose 1-methylphosphonate 5-triphosphate synthase subunit PhnL: phnL (AT01_2992); alpha-D-ribose 1-methylphosphonate 5-triphosphate synthase subunit PhnI: AT01_2995; alpha-D-ribose 1-methylphosphonate 5-triphosphate synthase subunit PhnH: phnH (AT01_2996); alpha-D-ribose 1-methylphosphonate 5-triphosphate synthase subunit PhnG: phnG (AT01_2997).
  alpha-D-Ribose 1-methylphosphonate 5-triphosphate <=> alpha-D-Ribose 1-methylphosphonate 5-phosphate. alpha-D-Ribose 1-methylphosphonate 5-triphosphate + H2O <=> alpha-D-Ribose 1-methylphosphonate 5-phosphate + Diphosphate (R10186, EC 3.6.1.63). Catalysed by alpha-D-ribose 1-methylphosphonate 5-triphosphate diphosphatase: phnM (AT01_2991).
  alpha-D-Ribose 1-methylphosphonate 5-phosphate <=> alpha-D-Ribose 1,2-cyclic phosphate 5-phosphate. alpha-D-Ribose 1-methylphosphonate 5-phosphate + S-Adenosyl-L-methionine + Reduced acceptor <=> alpha-D-Ribose 1,2-cyclic phosphate 5-phosphate + Methane + L-Methionine + 5'-Deoxyadenosine + Acceptor (R10204, EC 4.7.1.1). Catalysed by alpha-D-ribose 1-methylphosphonate 5-phosphate C-P lyase: phnJ (AT01_2994).
  alpha-D-Ribose 1,2-cyclic phosphate 5-phosphate <=> D-Ribose 1,5-bisphosphate. alpha-D-Ribose 1,2-cyclic phosphate 5-phosphate + H2O <=> D-Ribose 1,5-bisphosphate (R10205, EC 3.1.4.55). Catalysed by phosphoribosyl 1,2-cyclic phosphate phosphodiesterase: phnP (AT01_2989).
  D-Ribose 1,5-bisphosphate <=> 5-Phospho-alpha-D-ribose 1-diphosphate. D-Ribose 1,5-bisphosphate + ATP <=> 5-Phospho-alpha-D-ribose 1-diphosphate + ADP (R06836, EC 2.7.4.23). Catalysed by ribose 1,5-bisphosphokinase: phnN (AT01_2990).
  Methylglyoxal <=> Pyruvate. Methylglyoxal + NAD+ + H2O <=> Pyruvate + NADH + H+ (R00203, EC 1.2.1.22). Catalysed by lactaldehyde dehydrogenase / glycolaldehyde dehydrogenase: aldA.
  Acetyl phosphate <=> Acetate. Acetyl phosphate + H2O <=> Acetate + Orthophosphate (R00317, EC 3.6.1.7). Catalysed by acylphosphatase: AT01_924.
  Pyruvate <=> Acetyl-CoA. Acetyl-CoA + Formate <=> CoA + Pyruvate (R00212, EC 2.3.1.54). Catalysed by formate C-acetyltransferase: pflB (AT01_2861), pflB (AT01_979).
  Pyruvate <=> (R)-Lactate. (R)-Lactate + NAD+ <=> Pyruvate + NADH + H+ (R00704, EC 1.1.1.28). Catalysed by D-lactate dehydrogenase (quinone): AT01_3874; D-lactate dehydrogenase: AT01_355.
